12918_2017_441_MOESM3_ESM (jcapels/boimmg): Glycerolipid Metabolism (part 4 of 4)
Organism: an organism or community that the file does not name
504 reactions and 43 genes.

384. betaine lipid synthase (3-amino-3-carboxypropyltransferase) (20:4/20:5) (ACPT204205)
   S-Adenosyl-L-methionine + 1,2-Diacyl-sn-glycerol (1-arachidonic acid,2-eicosapentanoyl, 20:4/20:5) → 5-Methylthioadenosine + H+ + dghs204205  (H)
   Genes: evm.m1.NODE_877_length_88818_cov_33.404861.16 or evm.m1.NODE_7140_length_356400_cov_29.455339.25

385. betaine lipid synthase (trimethylase) (20:4/20:5) (TM204205)
   3 S-Adenosyl-L-methionine + dghs204205 → 3 S-Adenosyl-L-homocysteine + 3 H+ + dgts204205  (H)
   Genes: evm.m1.NODE_877_length_88818_cov_33.404861.16 or evm.m1.NODE_7140_length_356400_cov_29.455339.25

386. 1,2-diacyl-sn-glycerol acylhydrolase (20:4/20:5) (DAGAH204205)
   H2O + 1,2-Diacyl-sn-glycerol (1-arachidonic acid,2-eicosapentanoyl, 20:4/20:5) → H+ + icosapentaenoate + 1-monoacylglycerol (20:4)  (H)
   Genes: NSV4U000279.m.14406 or NSV4U003005.m.19304 or evm.model.NODE_12853_length_11966_cov_29.621010.1 or NSV4U001567.m.16924 or evm.model.NODE_5146_length_18606_cov_26.851875.1 or NSV4U006719.m.24677 or NSV4U012094.m.30920

387. 1-acylglycerol acylhydrolase (20:4) (MAGAH204)
   H2O + 1-monoacylglycerol (20:4) → Glycerol + H+ + arachidonate  (H)
   Genes: evm.model.NODE_1979_length_22672_cov_24.322071.1

388. diacylglycerol kinase (20:4/20:5) (DAGK204205)
   ATP + 1,2-Diacyl-sn-glycerol (1-arachidonic acid,2-eicosapentanoyl, 20:4/20:5) → ADP + H+ + 1-arachidonic acid,2-eicosapentanoyl-sn-glycerol 3-phosphate  (H)
   Genes: NSV4U003009.m.19314 or evm.model.NODE_792_length_39871_cov_27.839382.4

389. phospholipid: diacylglycerol acyltransferase (205) (PLDAGAT140160205C)
   1,2-Diacyl-sn-glycerol (1-tetradecanoyl,2-hexadecanoyl, 14:0/16:0) + 1-arachidonic acid,2-eicosapentanoyl-sn-glycerol 3-phosphate → arachidonate-glycerol-3-phosphate + phosphatidylethanolamine (14:0/16:0/20:5)  (H)
   Genes: evm.model.NODE_9573_length_63558_cov_31.496885.8

390. AGPAT204183
   gamma-linolenoyl-CoA + arachidonate-glycerol-3-phosphate → CoA + 1-arachidonic acid,2-linoleic acid-sn-glycerol 3-phosphate  (H)
   Genes: NSV4U002824.m.18976

391. phosphatidate phosphatase (20:4/18:3) (PAPA204183)
   H2O + 1-arachidonic acid,2-linoleic acid-sn-glycerol 3-phosphate → Phosphate + 1,2-Diacyl-sn-glycerol (1-arachidonic acid,2-linoleic acid, 20:4/18:3)  (H)
   Genes: evm.model.NODE_638_length_19197_cov_28.823669.3

392. 1,2-diacyl-sn-glycerol acylhydrolase (20:4/18:3) (DAGAH204183)
   H2O + 1,2-Diacyl-sn-glycerol (1-arachidonic acid,2-linoleic acid, 20:4/18:3) → H+ + gamma-linolenic acid + 1-monoacylglycerol (20:4)  (H)
   Genes: NSV4U000279.m.14406 or NSV4U003005.m.19304 or evm.model.NODE_12853_length_11966_cov_29.621010.1 or NSV4U001567.m.16924 or evm.model.NODE_5146_length_18606_cov_26.851875.1 or NSV4U006719.m.24677 or NSV4U012094.m.30920

393. diacylglycerol kinase (20:4/18:3) (DAGK204183)
   ATP + 1,2-Diacyl-sn-glycerol (1-arachidonic acid,2-linoleic acid, 20:4/18:3) → ADP + H+ + 1-arachidonic acid,2-linoleic acid-sn-glycerol 3-phosphate  (H)
   Genes: NSV4U003009.m.19314 or evm.model.NODE_792_length_39871_cov_27.839382.4

394. AGPAT204204
   arachidonoyl-CoA + arachidonate-glycerol-3-phosphate → CoA + 1-arachidonic acid,2-arachidonic acid-sn-glycerol 3-phosphate  (H)
   Genes: NSV4U002824.m.18976

395. phosphatidate phosphatase (20:4/20:4) (PAPA204204)
   H2O + 1-arachidonic acid,2-arachidonic acid-sn-glycerol 3-phosphate → Phosphate + 1,2-Diacyl-sn-glycerol (1-arachidonic acid,2-arachidonic acid, 20:4/20:4)  (H)
   Genes: evm.model.NODE_638_length_19197_cov_28.823669.3

396. 1,2-diacyl-sn-glycerol acylhydrolase (20:4/20:4) (DAGAH204204)
   H2O + 1,2-Diacyl-sn-glycerol (1-arachidonic acid,2-arachidonic acid, 20:4/20:4) → H+ + arachidonate + 1-monoacylglycerol (20:4)  (H)
   Genes: NSV4U000279.m.14406 or NSV4U003005.m.19304 or evm.model.NODE_12853_length_11966_cov_29.621010.1 or NSV4U001567.m.16924 or evm.model.NODE_5146_length_18606_cov_26.851875.1 or NSV4U006719.m.24677 or NSV4U012094.m.30920

397. diacylglycerol kinase (20:4/20:4) (DAGK204204)
   ATP + 1,2-Diacyl-sn-glycerol (1-arachidonic acid,2-arachidonic acid, 20:4/20:4) → ADP + H+ + 1-arachidonic acid,2-arachidonic acid-sn-glycerol 3-phosphate  (H)
   Genes: NSV4U003009.m.19314 or evm.model.NODE_792_length_39871_cov_27.839382.4

398. phospholipid: diacylglycerol acyltransferase (204) (PLDAGAT160161204A)
   1,2-Diacyl-sn-glycerol (1-hexadecanoyl,2-hexadecenoyl, 16:0/16:1) + 1-arachidonic acid,2-arachidonic acid-sn-glycerol 3-phosphate → arachidonate-glycerol-3-phosphate + phosphatidylethanolamine (16:0/16:1/20:4)  (H)
   Genes: evm.model.NODE_9573_length_63558_cov_31.496885.8

399. phospholipid: diacylglycerol acyltransferase (205) (PLDAGAT160160205C)
   1,2-Diacyl-sn-glycerol (1-hexadecanoyl,2-hexadecanoyl, 16:0/16:0) + 1-arachidonic acid,2-eicosapentanoyl-sn-glycerol 3-phosphate → arachidonate-glycerol-3-phosphate + phosphatidylethanolamine (16:0/16:0/20:5)  (H)
   Genes: evm.model.NODE_9573_length_63558_cov_31.496885.8

400. triacylglycerol acylhydrolase (16:0/16:0/20:5) (TAGAH160160205)
   H2O + phosphatidylethanolamine (16:0/16:0/20:5) → H+ + icosapentaenoate + 1,2-Diacyl-sn-glycerol (1-hexadecanoyl,2-hexadecanoyl, 16:0/16:0)  (H)
   Genes: NSV4U000279.m.14406 or NSV4U003005.m.19304 or evm.model.NODE_12853_length_11966_cov_29.621010.1 or NSV4U001567.m.16924 or evm.model.NODE_5146_length_18606_cov_26.851875.1 or NSV4U006719.m.24677 or NSV4U012094.m.30920

401. phospholipid: diacylglycerol acyltransferase (18111Z) (PLDAGAT16016018111ZA)
   1,2-Diacyl-sn-glycerol (1-hexadecanoyl,2-hexadecanoyl, 16:0/16:0) + 1-hexadecanoyl,2-(11Z)-octadecenoyl-sn-glycerol 3-phosphate → 1-hexadecanoyl-sn-glycerol 3-phosphate + phosphatidylethanolamine (16:0/16:0/18:1(11))  (H)
   Genes: evm.model.NODE_9573_length_63558_cov_31.496885.8

402. phospholipid: diacylglycerol acyltransferase (18111Z) (PLDAGAT16016018111ZB)
   1,2-Diacyl-sn-glycerol (1-hexadecanoyl,2-hexadecanoyl, 16:0/16:0) + 1-hexadecenoyl,2-(11Z)-octadecenoyl-sn-glycerol 3-phosphate → hexadecenoyl-glycerol-3-phosphate + phosphatidylethanolamine (16:0/16:0/18:1(11))  (H)
   Genes: evm.model.NODE_9573_length_63558_cov_31.496885.8

403. phospholipid: diacylglycerol acyltransferase (18111Z) (PLDAGAT16016018111ZE)
   1,2-Diacyl-sn-glycerol (1-hexadecanoyl,2-hexadecanoyl, 16:0/16:0) + 1-(11Z)-octadecenoyl,2-(11Z)-octadecenoyl-sn-glycerol 3-phosphate → octadecenoyl-glycerol-3-phosphate + phosphatidylethanolamine (16:0/16:0/18:1(11))  (H)
   Genes: evm.model.NODE_9573_length_63558_cov_31.496885.8

404. phospholipid: diacylglycerol acyltransferase (18111Z) (PLDAGAT16016018111ZF)
   1,2-Diacyl-sn-glycerol (1-hexadecanoyl,2-hexadecanoyl, 16:0/16:0) + pa1819Z18111Z → octadecenoyl-glycerol-3-phosphate + phosphatidylethanolamine (16:0/16:0/18:1(11))  (H)
   Genes: evm.model.NODE_9573_length_63558_cov_31.496885.8

405. phospholipid: diacylglycerol acyltransferase (18111Z) (PLDAGAT16016018111ZI)
   1,2-Diacyl-sn-glycerol (1-hexadecanoyl,2-hexadecanoyl, 16:0/16:0) + 1-eicosapentanoyl,2-(11Z)-octadecenoyl-sn-glycerol 3-phosphate → icosapentanoyl-glycerol-3-phosphate + phosphatidylethanolamine (16:0/16:0/18:1(11))  (H)
   Genes: evm.model.NODE_9573_length_63558_cov_31.496885.8

406. phospholipid: diacylglycerol acyltransferase (1819Z) (PLDAGAT1601601819ZA)
   1,2-Diacyl-sn-glycerol (1-hexadecanoyl,2-hexadecanoyl, 16:0/16:0) + pa1601819Z → 1-hexadecanoyl-sn-glycerol 3-phosphate + phosphatidylethanolamine (16:0/16:0/18:1(9))  (H)
   Genes: evm.model.NODE_9573_length_63558_cov_31.496885.8

407. phospholipid: diacylglycerol acyltransferase (1819Z) (PLDAGAT1601601819ZB)
   1,2-Diacyl-sn-glycerol (1-hexadecanoyl,2-hexadecanoyl, 16:0/16:0) + 1-hexadecenoyl,2-(9Z)-octadecenoyl-sn-glycerol 3-phosphate → hexadecenoyl-glycerol-3-phosphate + phosphatidylethanolamine (16:0/16:0/18:1(9))  (H)
   Genes: evm.model.NODE_9573_length_63558_cov_31.496885.8

408. phospholipid: diacylglycerol acyltransferase (1819Z) (PLDAGAT1601601819ZE)
   1,2-Diacyl-sn-glycerol (1-hexadecanoyl,2-hexadecanoyl, 16:0/16:0) + pa18111Z1819Z → octadecenoyl-glycerol-3-phosphate + phosphatidylethanolamine (16:0/16:0/18:1(9))  (H)
   Genes: evm.model.NODE_9573_length_63558_cov_31.496885.8

409. phospholipid: diacylglycerol acyltransferase (1819Z) (PLDAGAT1601601819ZI)
   1,2-Diacyl-sn-glycerol (1-hexadecanoyl,2-hexadecanoyl, 16:0/16:0) + 1-eicosapentanoyl,2-(9Z)-octadecenoyl-sn-glycerol 3-phosphate → icosapentanoyl-glycerol-3-phosphate + phosphatidylethanolamine (16:0/16:0/18:1(9))  (H)
   Genes: evm.model.NODE_9573_length_63558_cov_31.496885.8

410. phospholipid: diacylglycerol acyltransferase (205) (PLDAGAT160160205A)
   1,2-Diacyl-sn-glycerol (1-hexadecanoyl,2-hexadecanoyl, 16:0/16:0) + 1-hexadecanoyl,2-eicosapentanoyl-sn-glycerol 3-phosphate → 1-hexadecanoyl-sn-glycerol 3-phosphate + phosphatidylethanolamine (16:0/16:0/20:5)  (H)
   Genes: evm.model.NODE_9573_length_63558_cov_31.496885.8

411. phospholipid: diacylglycerol acyltransferase (205) (PLDAGAT160160205B)
   1,2-Diacyl-sn-glycerol (1-hexadecanoyl,2-hexadecanoyl, 16:0/16:0) + 1-hexadecenoyl,2-eicosapentanoyl-sn-glycerol 3-phosphate → hexadecenoyl-glycerol-3-phosphate + phosphatidylethanolamine (16:0/16:0/20:5)  (H)
   Genes: evm.model.NODE_9573_length_63558_cov_31.496885.8

412. phospholipid: diacylglycerol acyltransferase (205) (PLDAGAT160160205D)
   1,2-Diacyl-sn-glycerol (1-hexadecanoyl,2-hexadecanoyl, 16:0/16:0) + 1-eicosapentanoyl,2-eicosapentanoyl-sn-glycerol 3-phosphate → icosapentanoyl-glycerol-3-phosphate + phosphatidylethanolamine (16:0/16:0/20:5)  (H)
   Genes: evm.model.NODE_9573_length_63558_cov_31.496885.8

413. phospholipid: diacylglycerol acyltransferase (205) (PLDAGAT160161205D)
   1,2-Diacyl-sn-glycerol (1-hexadecanoyl,2-hexadecenoyl, 16:0/16:1) + 1-eicosapentanoyl,2-eicosapentanoyl-sn-glycerol 3-phosphate → icosapentanoyl-glycerol-3-phosphate + phosphatidylethanolamine (16:0/16:1/20:5)  (H)
   Genes: evm.model.NODE_9573_length_63558_cov_31.496885.8

414. triacylglycerol acylhydrolase (14:0/16:1/18:2) (TAGAH140161182)
   H2O + phosphatidylethanolamine (14:0/16:1/18:2) → H+ + linoleic acid (all cis C18:2) n-6 + 1,2-Diacyl-sn-glycerol (1-tetradecanoyl,2-hexadecenoyl, 14:0/16:1)  (H)
   Genes: NSV4U000279.m.14406 or NSV4U003005.m.19304 or evm.model.NODE_12853_length_11966_cov_29.621010.1 or NSV4U001567.m.16924 or evm.model.NODE_5146_length_18606_cov_26.851875.1 or NSV4U006719.m.24677 or NSV4U012094.m.30920

415. phospholipid: diacylglycerol acyltransferase (182) (PLDAGAT161160182B)
   1,2-Diacyl-sn-glycerol (1-hexadecenoyl,2-hexadecanoyl, 16:1/16:0) + 1-eicosapentanoyl,2-linolenic acid-sn-glycerol 3-phosphate → icosapentanoyl-glycerol-3-phosphate + phosphatidylethanolamine (16:1/16:0/18:2)  (H)
   Genes: evm.model.NODE_9573_length_63558_cov_31.496885.8

416. triacylglycerol acylhydrolase (16:1/16:0/18:2) (TAGAH161160182)
   H2O + phosphatidylethanolamine (16:1/16:0/18:2) → H+ + linoleic acid (all cis C18:2) n-6 + 1,2-Diacyl-sn-glycerol (1-hexadecenoyl,2-hexadecanoyl, 16:1/16:0)  (H)
   Genes: NSV4U000279.m.14406 or NSV4U003005.m.19304 or evm.model.NODE_12853_length_11966_cov_29.621010.1 or NSV4U001567.m.16924 or evm.model.NODE_5146_length_18606_cov_26.851875.1 or NSV4U006719.m.24677 or NSV4U012094.m.30920

417. phospholipid: diacylglycerol acyltransferase (161) (PLDAGAT161160161A)
   1,2-Diacyl-sn-glycerol (1-hexadecenoyl,2-hexadecanoyl, 16:1/16:0) + 1-hexadecanoyl,2-hexadecenoyl-sn-glycerol 3-phosphate → 1-hexadecanoyl-sn-glycerol 3-phosphate + phosphatidylethanolamine (16:1/16:0/16:1)  (H)
   Genes: evm.model.NODE_9573_length_63558_cov_31.496885.8

418. triacylglycerol acylhydrolase (16:1/16:0/16:1) (TAGAH161160161)
   H2O + phosphatidylethanolamine (16:1/16:0/16:1) → H+ + Hexadecenoate (16:1(9Z)) + 1,2-Diacyl-sn-glycerol (1-hexadecenoyl,2-hexadecanoyl, 16:1/16:0)  (H)
   Genes: NSV4U000279.m.14406 or NSV4U003005.m.19304 or evm.model.NODE_12853_length_11966_cov_29.621010.1 or NSV4U001567.m.16924 or evm.model.NODE_5146_length_18606_cov_26.851875.1 or NSV4U006719.m.24677 or NSV4U012094.m.30920

419. phospholipid: diacylglycerol acyltransferase (161) (PLDAGAT161160161B)
   1-hexadecenoyl,2-hexadecenoyl-sn-glycerol 3-phosphate + 1,2-Diacyl-sn-glycerol (1-hexadecenoyl,2-hexadecanoyl, 16:1/16:0) → hexadecenoyl-glycerol-3-phosphate + phosphatidylethanolamine (16:1/16:0/16:1)  (H)
   Genes: evm.model.NODE_9573_length_63558_cov_31.496885.8

420. phospholipid: diacylglycerol acyltransferase (161) (PLDAGAT161160161C)
   1,2-Diacyl-sn-glycerol (1-hexadecenoyl,2-hexadecanoyl, 16:1/16:0) + 1-eicosapentanoyl,2-hexadecenoyl-sn-glycerol 3-phosphate → icosapentanoyl-glycerol-3-phosphate + phosphatidylethanolamine (16:1/16:0/16:1)  (H)
   Genes: evm.model.NODE_9573_length_63558_cov_31.496885.8

421. phospholipid: diacylglycerol acyltransferase (182) (PLDAGAT161160182A)
   1,2-Diacyl-sn-glycerol (1-hexadecenoyl,2-hexadecanoyl, 16:1/16:0) + 1-linoleic acid,2-linolenic acid-sn-glycerol 3-phosphate → alpha-linolenoyl-glycerol-3-phosphate + phosphatidylethanolamine (16:1/16:0/18:2)  (H)
   Genes: evm.model.NODE_9573_length_63558_cov_31.496885.8

422. triacylglycerol acylhydrolase (14:0/16:1/16:1) (TAGAH140161161)
   H2O + phosphatidylethanolamine (14:0/16:1/16:1) → H+ + Hexadecenoate (16:1(9Z)) + 1,2-Diacyl-sn-glycerol (1-tetradecanoyl,2-hexadecenoyl, 14:0/16:1)  (H)
   Genes: NSV4U000279.m.14406 or NSV4U003005.m.19304 or evm.model.NODE_12853_length_11966_cov_29.621010.1 or NSV4U001567.m.16924 or evm.model.NODE_5146_length_18606_cov_26.851875.1 or NSV4U006719.m.24677 or NSV4U012094.m.30920

423. phospholipid: diacylglycerol acyltransferase (161) (PLDAGAT140160161C)
   1,2-Diacyl-sn-glycerol (1-tetradecanoyl,2-hexadecanoyl, 14:0/16:0) + 1-eicosapentanoyl,2-hexadecenoyl-sn-glycerol 3-phosphate → icosapentanoyl-glycerol-3-phosphate + phosphatidylethanolamine (14:0/16:0/16:1)  (H)
   Genes: evm.model.NODE_9573_length_63558_cov_31.496885.8

424. triacylglycerol acylhydrolase (14:0/16:0/16:1) (TAGAH140160161)
   H2O + phosphatidylethanolamine (14:0/16:0/16:1) → H+ + Hexadecenoate (16:1(9Z)) + 1,2-Diacyl-sn-glycerol (1-tetradecanoyl,2-hexadecanoyl, 14:0/16:0)  (H)
   Genes: NSV4U000279.m.14406 or NSV4U003005.m.19304 or evm.model.NODE_12853_length_11966_cov_29.621010.1 or NSV4U001567.m.16924 or evm.model.NODE_5146_length_18606_cov_26.851875.1 or NSV4U006719.m.24677 or NSV4U012094.m.30920

425. phospholipid: diacylglycerol acyltransferase (160) (PLDAGAT140160160C)
   1,2-Diacyl-sn-glycerol (1-tetradecanoyl,2-hexadecanoyl, 14:0/16:0) + pa18111Z160 → octadecenoyl-glycerol-3-phosphate + phosphatidylethanolamine (14:0/16:0/16:0)  (H)
   Genes: evm.model.NODE_9573_length_63558_cov_31.496885.8

426. triacylglycerol acylhydrolase (14:0/16:0/16:0) (TAGAH140160160)
   H2O + phosphatidylethanolamine (14:0/16:0/16:0) → H+ + Hexadecanoate (n-C16:0) + 1,2-Diacyl-sn-glycerol (1-tetradecanoyl,2-hexadecanoyl, 14:0/16:0)  (H)
   Genes: NSV4U000279.m.14406 or NSV4U003005.m.19304 or evm.model.NODE_12853_length_11966_cov_29.621010.1 or NSV4U001567.m.16924 or evm.model.NODE_5146_length_18606_cov_26.851875.1 or NSV4U006719.m.24677 or NSV4U012094.m.30920

427. phospholipid: diacylglycerol acyltransferase (160) (PLDAGAT140160160D)
   1,2-Diacyl-sn-glycerol (1-tetradecanoyl,2-hexadecanoyl, 14:0/16:0) + pa1819Z160 → octadecenoyl-glycerol-3-phosphate + phosphatidylethanolamine (14:0/16:0/16:0)  (H)
   Genes: evm.model.NODE_9573_length_63558_cov_31.496885.8

428. phospholipid: diacylglycerol acyltransferase (161) (PLDAGAT161161161C)
   1,2-Diacyl-sn-glycerol (1-hexadecenoyl,2-hexadecenoyl, 16:1/16:1) + 1-eicosapentanoyl,2-hexadecenoyl-sn-glycerol 3-phosphate → icosapentanoyl-glycerol-3-phosphate + phosphatidylethanolamine (16:1/16:1/16:1)  (H)
   Genes: evm.model.NODE_9573_length_63558_cov_31.496885.8

429. triacylglycerol acylhydrolase (16:1/16:1/16:1) (TAGAH161161161)
   H2O + phosphatidylethanolamine (16:1/16:1/16:1) → H+ + Hexadecenoate (16:1(9Z)) + 1,2-Diacyl-sn-glycerol (1-hexadecenoyl,2-hexadecenoyl, 16:1/16:1)  (H)
   Genes: NSV4U000279.m.14406 or NSV4U003005.m.19304 or evm.model.NODE_12853_length_11966_cov_29.621010.1 or NSV4U001567.m.16924 or evm.model.NODE_5146_length_18606_cov_26.851875.1 or NSV4U006719.m.24677 or NSV4U012094.m.30920

430. phospholipid: diacylglycerol acyltransferase (161) (PLDAGAT161161161A)
   1,2-Diacyl-sn-glycerol (1-hexadecenoyl,2-hexadecenoyl, 16:1/16:1) + 1-hexadecanoyl,2-hexadecenoyl-sn-glycerol 3-phosphate → 1-hexadecanoyl-sn-glycerol 3-phosphate + phosphatidylethanolamine (16:1/16:1/16:1)  (H)
   Genes: evm.model.NODE_9573_length_63558_cov_31.496885.8

431. phospholipid: diacylglycerol acyltransferase (161) (PLDAGAT161161161B)
   1-hexadecenoyl,2-hexadecenoyl-sn-glycerol 3-phosphate + 1,2-Diacyl-sn-glycerol (1-hexadecenoyl,2-hexadecenoyl, 16:1/16:1) → hexadecenoyl-glycerol-3-phosphate + phosphatidylethanolamine (16:1/16:1/16:1)  (H)
   Genes: evm.model.NODE_9573_length_63558_cov_31.496885.8

432. phospholipid: diacylglycerol acyltransferase (161) (PLDAGAT160162161C)
   1,2-Diacyl-sn-glycerol (1-hexadecanoyl,2-hexadecadienoyl, 16:0/16:2) + 1-eicosapentanoyl,2-hexadecenoyl-sn-glycerol 3-phosphate → icosapentanoyl-glycerol-3-phosphate + phosphatidylethanolamine (16:0/16:2/16:1)  (H)
   Genes: evm.model.NODE_9573_length_63558_cov_31.496885.8

433. triacylglycerol acylhydrolase (16:0/16:2/16:1) (TAGAH160162161)
   H2O + phosphatidylethanolamine (16:0/16:2/16:1) → H+ + Hexadecenoate (16:1(9Z)) + 1,2-Diacyl-sn-glycerol (1-hexadecanoyl,2-hexadecadienoyl, 16:0/16:2)  (H)
   Genes: NSV4U000279.m.14406 or NSV4U003005.m.19304 or evm.model.NODE_12853_length_11966_cov_29.621010.1 or NSV4U001567.m.16924 or evm.model.NODE_5146_length_18606_cov_26.851875.1 or NSV4U006719.m.24677 or NSV4U012094.m.30920

434. phospholipid: diacylglycerol acyltransferase (161) (PLDAGAT160162161B)
   1-hexadecenoyl,2-hexadecenoyl-sn-glycerol 3-phosphate + 1,2-Diacyl-sn-glycerol (1-hexadecanoyl,2-hexadecadienoyl, 16:0/16:2) → hexadecenoyl-glycerol-3-phosphate + phosphatidylethanolamine (16:0/16:2/16:1)  (H)
   Genes: evm.model.NODE_9573_length_63558_cov_31.496885.8

435. triacylglycerol acylhydrolase (16:0/16:0/18:2) (TAGAH160160182)
   H2O + phosphatidylethanolamine (16:0/16:0/18:2) → H+ + linoleic acid (all cis C18:2) n-6 + 1,2-Diacyl-sn-glycerol (1-hexadecanoyl,2-hexadecanoyl, 16:0/16:0)  (H)
   Genes: NSV4U000279.m.14406 or NSV4U003005.m.19304 or evm.model.NODE_12853_length_11966_cov_29.621010.1 or NSV4U001567.m.16924 or evm.model.NODE_5146_length_18606_cov_26.851875.1 or NSV4U006719.m.24677 or NSV4U012094.m.30920

436. 1-tetradecanoyl-sn-glycerol 3-phosphate O-acyltransferase (C16:0) (CoA substrate) (AGPAT140160)
   hexadecanoyl-CoA + tetradecanoyl-glycerol-3-phosphate → CoA + 1-tetradecanoyl,2-hexadecanoyl-sn-glycerol 3-phosphate  (H)
   Genes: NSV4U002824.m.18976

437. 1-acylglycerophosphoethanolamine O-acyltransferase(18:0/18:1) (1AGPEAT1801819Zh)
   (9Z)-octadecenoyl-coa [H] + 1agpe180 [endoplasmic_reticulum] → CoA [H] + pe1801819Z [H]
   Genes: NSV4U004358.m.21367

438. PE1801819Z
   ATP [H] + H2O [H] + pe1801819Z [H] → ADP [H] + H+ [H] + Phosphate [H] + pe1801819Z [extracellular]
   Genes: evm.model.NODE_20146_length_133724_cov_25.910383.19 or evm.model.NODE_4697_length_27782_cov_28.763479.8 or NSV4U009380.m.28151 or evm.model.NODE_804_length_52970_cov_34.062695.2 or evm.model.NODE_804_length_52970_cov_34.062695.4 or evm.model.NODE_804_length_52970_cov_34.062695.3

439. phospholipase A2 (18:0/18:1) (PLPSA1801819Z)
   H2O + pe1801819Z → H+ + octadecenoate (18:1(9Z)) + 1-Acyl-sn-glycero-3-phosphoethanolamine (18:0)  (H)
   Genes: NSV4U003708.m.20355 or evm.model.NODE_4126_length_14095_cov_43.091522.1

440. 1-acylglycerophosphoethanolamine O-acyltransferase (18:0/18:1) (1AGPEAT18018111Z)
   (11Z)-octadecenoyl-coa + 1-Acyl-sn-glycero-3-phosphoethanolamine (18:0) → CoA + pe18018111Z  (H)
   Genes: NSV4U004358.m.21367

441. PE18018111Z
   ATP [H] + H2O [H] + pe18018111Z [H] → ADP [H] + H+ [H] + Phosphate [H] + pe18018111Z [extracellular]
   Genes: evm.model.NODE_20146_length_133724_cov_25.910383.19 or evm.model.NODE_4697_length_27782_cov_28.763479.8 or NSV4U009380.m.28151 or evm.model.NODE_804_length_52970_cov_34.062695.2 or evm.model.NODE_804_length_52970_cov_34.062695.4 or evm.model.NODE_804_length_52970_cov_34.062695.3

442. phospholipase A2 (18:0/18:1) (PLPSA18018111Z)
   H2O + pe18018111Z → H+ + octadecenoate (18:1(11Z)) + 1-Acyl-sn-glycero-3-phosphoethanolamine (18:0)  (H)
   Genes: NSV4U003708.m.20355 or evm.model.NODE_4126_length_14095_cov_43.091522.1

443. lysophospholipase (18:0) (LPLPS1AGPE180h)
   H2O + 1-Acyl-sn-glycero-3-phosphoethanolamine (18:0) → H+ + octadecanoate (n-C18:0) + sn-Glycero-3-phosphoethanolamine  (H)
   Genes: NSV4U003708.m.20355 or evm.model.NODE_14518_length_58774_cov_28.934870.7 or evm.model.NODE_4126_length_14095_cov_43.091522.1

444. phospholipase D (18:0/18:1) (PLPSD18018111Z)
   H2O + pe18018111Z → H+ + 1-octadecanoyl,2-(11Z)-octadecenoyl-sn-glycerol 3-phosphate + ethanolamine  (H)
   Genes: evm.model.NODE_12266_length_10781_cov_54.501251.1

445. phospholipase D (18:0/18:1) (PLPSD1801819Z)
   H2O + pe1801819Z → H+ + pa1801819Z + ethanolamine  (H)
   Genes: evm.model.NODE_12266_length_10781_cov_54.501251.1

446. 1,2-diacyl-sn-glycerol acylhydrolase (16:0/18:1) (DAGAH1601819Zh)
   H2O + 12dgr1601819Z → H+ + octadecenoate (18:1(9Z)) + 1-monoacylglycerol (16:0)  (H)
   Genes: NSV4U000279.m.14406 or NSV4U003005.m.19304 or evm.model.NODE_12853_length_11966_cov_29.621010.1 or NSV4U001567.m.16924 or evm.model.NODE_5146_length_18606_cov_26.851875.1 or NSV4U006719.m.24677 or NSV4U012094.m.30920

447. 1,2-diacyl-sn-glycerol acylhydrolase (16:0) (DAGAH160)
   H2O + 12dgr160 → H+ + Hexadecanoate (n-C16:0) + 1-monoacylglycerol (16:0)  (H)
   Genes: NSV4U000279.m.14406 or NSV4U003005.m.19304 or evm.model.NODE_12853_length_11966_cov_29.621010.1 or NSV4U001567.m.16924 or evm.model.NODE_5146_length_18606_cov_26.851875.1 or NSV4U006719.m.24677 or NSV4U012094.m.30920

448. 1,2-diacyl-sn-glycerol acylhydrolase (18:0/18:1) (DAGAH1801819Zh)
   H2O + 12dgr1801819Z → H+ + octadecenoate (18:1(9Z)) + 1-monoacylglycerol (18:0)  (H)
   Genes: NSV4U000279.m.14406 or NSV4U003005.m.19304 or evm.model.NODE_12853_length_11966_cov_29.621010.1 or NSV4U001567.m.16924 or evm.model.NODE_5146_length_18606_cov_26.851875.1 or NSV4U006719.m.24677 or NSV4U012094.m.30920

449. 1,2-diacyl-sn-glycerol acylhydrolase (18:111Z/16:0) (DAGAH18111Z160)
   H+ + H2O + 12dgr18111Z160 → Hexadecanoate (n-C16:0) + 1-monoacylglycerol (18:0)  (H)
   Genes: NSV4U000279.m.14406 or NSV4U003005.m.19304 or evm.model.NODE_12853_length_11966_cov_29.621010.1 or NSV4U001567.m.16924 or evm.model.NODE_5146_length_18606_cov_26.851875.1 or NSV4U006719.m.24677 or NSV4U012094.m.30920

450. 1,2-diacyl-sn-glycerol acylhydrolase (18:111Z/18:1) (DAGAH18111Z1819Zh)
   H2O + 12dgr18111Z1819Z → H+ + octadecenoate (18:1(9Z)) + 1-monoacylglycerol (18:1)  (H)
   Genes: NSV4U000279.m.14406 or NSV4U003005.m.19304 or evm.model.NODE_12853_length_11966_cov_29.621010.1 or NSV4U001567.m.16924 or evm.model.NODE_5146_length_18606_cov_26.851875.1 or NSV4U006719.m.24677 or NSV4U012094.m.30920

451. 1,2-diacyl-sn-glycerol acylhydrolase (18:19Z/16:0) (DAGAH1819Z160)
   H2O + 12dgr1819Z160 → H+ + Hexadecanoate (n-C16:0) + 1-monoacylglycerol (18:1)  (H)
   Genes: NSV4U000279.m.14406 or NSV4U003005.m.19304 or evm.model.NODE_12853_length_11966_cov_29.621010.1 or NSV4U001567.m.16924 or evm.model.NODE_5146_length_18606_cov_26.851875.1 or NSV4U006719.m.24677 or NSV4U012094.m.30920

452. 1,2-diacyl-sn-glycerol acylhydrolase (18:19Z/16:1) (DAGAH1819Z1619Z)
   H2O + 12dgr1819Z1619Z → H+ + Hexadecenoate (16:1(9Z)) + 1-monoacylglycerol (18:1)  (H)
   Genes: NSV4U000279.m.14406 or NSV4U003005.m.19304 or evm.model.NODE_12853_length_11966_cov_29.621010.1 or NSV4U001567.m.16924 or evm.model.NODE_5146_length_18606_cov_26.851875.1 or NSV4U006719.m.24677 or NSV4U012094.m.30920

453. 1,2-diacyl-sn-glycerol acylhydrolase (18:19Z/18:1) (DAGAH1819Z18111Zh)
   H2O + 12dgr1819Z18111Z → H+ + octadecenoate (18:1(11Z)) + 1-monoacylglycerol (18:1)  (H)
   Genes: NSV4U000279.m.14406 or NSV4U003005.m.19304 or evm.model.NODE_12853_length_11966_cov_29.621010.1 or NSV4U001567.m.16924 or evm.model.NODE_5146_length_18606_cov_26.851875.1 or NSV4U006719.m.24677 or NSV4U012094.m.30920

454. 1,2-diacyl-sn-glycerol acylhydrolase (18:19Z/18:1) (DAGAH1819Z1819Zh)
   H2O + 12dgr1819Z1819Z → H+ + octadecenoate (18:1(9Z)) + 1-monoacylglycerol (18:1)  (H)
   Genes: NSV4U000279.m.14406 or NSV4U003005.m.19304 or evm.model.NODE_12853_length_11966_cov_29.621010.1 or NSV4U001567.m.16924 or evm.model.NODE_5146_length_18606_cov_26.851875.1 or NSV4U006719.m.24677 or NSV4U012094.m.30920

455. diacylglycerol kinase (16:0) (DAGK160), EC 2.7.1.107
   ATP + 12dgr160 → ADP + H+ + pa160  (H)
   Genes: NSV4U003009.m.19314 or evm.model.NODE_792_length_39871_cov_27.839382.4

456. diacylglycerol kinase (18:111Z/16:0) (DAGK18111Z160)
   ATP + 12dgr18111Z160 → ADP + H+ + pa18111Z160  (H)
   Genes: NSV4U003009.m.19314 or evm.model.NODE_792_length_39871_cov_27.839382.4

457. diacylglycerol kinase (18:19Z/16:0) (DAGK1819Z160)
   ATP + 12dgr1819Z160 → ADP + H+ + pa1819Z160  (H)
   Genes: NSV4U003009.m.19314 or evm.model.NODE_792_length_39871_cov_27.839382.4

458. diacylglycerol kinase (18:19Z/16:1) (DAGK1819Z1619Z)
   ATP + 12dgr1819Z1619Z → ADP + H+ + pa1819Z1619Z  (H)
   Genes: NSV4U003009.m.19314 or evm.model.NODE_792_length_39871_cov_27.839382.4

459. digalactosyl-diacylglycerol galactohydrolase (20:5/20:5) (DGDGGH205205)
   H2O + Digalactosyldiacylglycerol (1-eicosapentanoyl,2-eicosapentanoyl, 20:5/20:5) → D-Galactose + Monogalactosyldiacylglycerol (1-eicosapentanoyl,2-eicosapentanoyl, 20:5/20:5)  (H)
   Genes: NSV4U007636.m.25861 or evm.model.NODE_1024_length_2493_cov_30.169676.2

460. 1-acylglycerol acylhydrolase (18:1) (MAGAH18111Zh)
   H2O + 1-monoacylglycerol (18:1(11)) → Glycerol + H+ + octadecenoate (18:1(11Z))  (H)
   Genes: evm.model.NODE_1979_length_22672_cov_24.322071.1

461. 1-acylglycerol acylhydrolase (18:1) (MAGAH1819Zh)
   H2O + 1-monoacylglycerol (18:1(9)) → Glycerol + H+ + octadecenoate (18:1(9Z))  (H)
   Genes: evm.model.NODE_1979_length_22672_cov_24.322071.1

462. PE205161
   ATP [H] + H2O [H] + pe205161 [H] → ADP [H] + H+ [H] + Phosphate [H] + phosphatidylethanolamine (20:5/16:1) [extracellular]

463. PE204183
   ATP [H] + H2O [H] + pe204183 [H] → ADP [H] + H+ [H] + Phosphate [H] + phosphatidylethanolamine (20:4/18:3) [extracellular]

464. PE205182
   ATP [H] + H2O [H] + pe205182 [H] → ADP [H] + H+ [H] + Phosphate [H] + phosphatidylethanolamine (20:5/18:2) [extracellular]

465. PE20518111Z
   ATP [H] + H2O [H] + pe20518111Z [H] → ADP [H] + H+ [H] + Phosphate [H] + phosphatidylethanolamine (20:5/18:1(11Z)) [extracellular]

466. PE2051819Z
   ATP [H] + H2O [H] + pe2051819Z [H] → ADP [H] + H+ [H] + Phosphate [H] + phosphatidylethanolamine (20:5/18:1(9Z)) [extracellular]

467. PE205180
   ATP [H] + H2O [H] + pe205180 [H] → ADP [H] + H+ [H] + Phosphate [H] + phosphatidylethanolamine (20:5/18:0) [extracellular]

468. PE205205
   ATP [H] + H2O [H] + pe205205 [H] → ADP [H] + H+ [H] + Phosphate [H] + phosphatidylethanolamine (20:5/20:5) [extracellular]

469. PE205204
   ATP [H] + H2O [H] + pe205204 [H] → ADP [H] + H+ [H] + Phosphate [H] + phosphatidylethanolamine (20:5/20:4) [extracellular]

470. PE204204
   ATP [H] + H2O [H] + pe204204 [H] → ADP [H] + H+ [H] + Phosphate [H] + phosphatidylethanolamine (20:4/20:4) [extracellular]

471. 1-acylglycerophosphoethanolamine O-acyltransferase (20:5/16:1) (1AGPEAT205161)
   2 H+ + (9Z)-hexadecenoyl-CoA + 1-Acyl-sn-glycero-3-phosphoethanolamine (20:5) → CoA + pe205161  (H)
   Genes: NSV4U004358.m.21367

472. phospholipase A2 (20:5/16:1) (PLPSA205161)
   H2O + pe205161 → H+ + Hexadecenoate (16:1(9Z)) + 1-Acyl-sn-glycero-3-phosphoethanolamine (20:5)  (H)
   Genes: NSV4U003708.m.20355 or evm.model.NODE_4126_length_14095_cov_43.091522.1

473. 1-acylglycerophosphoethanolamine O-acyltransferase (20:5/18:2) (1AGPEAT205182)
   linoleic coenzyme A + 1-Acyl-sn-glycero-3-phosphoethanolamine (20:5) → CoA + pe205182  (H)
   Genes: NSV4U004358.m.21367

474. PED5DS205183
   2 NADH + O2 + pe205182 → 2 H2O + 2 NAD+ + pe205183  (H)
   Genes: NSV4U002131.m.17892 or NSV4U002004.m.17659 or evm.model.NODE_6407_length_1116_cov_101.534050.1 or evm.model.NODE_20397_length_61192_cov_42.414124.5 or evm.model.NODE_10314_length_9777_cov_57.246086.2

475. phospholipase A2 (20:5/18:2) (PLPSA205182)
   H2O + pe205182 → H+ + linoleic acid (all cis C18:2) n-6 + 1-Acyl-sn-glycero-3-phosphoethanolamine (20:5)  (H)
   Genes: NSV4U003708.m.20355 or evm.model.NODE_4126_length_14095_cov_43.091522.1

476. 1-acylglycerophosphoethanolamine O-acyltransferase (20:5/18:1) (1AGPEAT20518111Z)
   (11Z)-octadecenoyl-coa + 1-Acyl-sn-glycero-3-phosphoethanolamine (20:5) → CoA + pe20518111Z  (H)
   Genes: NSV4U004358.m.21367

477. PEDS205182B
   2 NADH + O2 + pe20518111Z → 2 H2O + 2 NAD+ + pe205182  (H)
   Genes: evm.model.NODE_6407_length_1116_cov_101.534050.1 or evm.model.NODE_20397_length_61192_cov_42.414124.5 or evm.model.NODE_10314_length_9777_cov_57.246086.2

478. phospholipase D (20:5/18:2) (PLPSD205182)
   H2O + pe205182 → H+ + 1-eicosapentanoyl,2-linolenic acid-sn-glycerol 3-phosphate + ethanolamine  (H)
   Genes: evm.model.NODE_12266_length_10781_cov_54.501251.1

479. phospholipase A2 (20:5/18:1) (PLPSA20518111Z)
   H2O + pe20518111Z → H+ + octadecenoate (18:1(11Z)) + 1-Acyl-sn-glycero-3-phosphoethanolamine (20:5)  (H)
   Genes: NSV4U003708.m.20355 or evm.model.NODE_4126_length_14095_cov_43.091522.1

480. 1-acylglycerophosphoethanolamine O-acyltransferase(20:5/18:1) (1AGPEAT2051819Z)
   (9Z)-octadecenoyl-coa + 1-Acyl-sn-glycero-3-phosphoethanolamine (20:5) → CoA + pe2051819Z  (H)
   Genes: NSV4U004358.m.21367

481. PEDS205182A
   2 NADH + O2 + pe2051819Z → 2 H2O + 2 NAD+ + pe205182  (H)
   Genes: evm.model.NODE_6407_length_1116_cov_101.534050.1 or evm.model.NODE_20397_length_61192_cov_42.414124.5 or evm.model.NODE_10314_length_9777_cov_57.246086.2

482. phospholipase A2 (20:5/18:1) (PLPSA2051819Z)
   H2O + pe2051819Z → H+ + octadecenoate (18:1(9Z)) + 1-Acyl-sn-glycero-3-phosphoethanolamine (20:5)  (H)
   Genes: NSV4U003708.m.20355 or evm.model.NODE_4126_length_14095_cov_43.091522.1

483. 1-acylglycerophosphoethanolamine O-acyltransferase (20:5/18:0) (1AGPEAT205180)
   Stearoyl-CoA + 1-Acyl-sn-glycero-3-phosphoethanolamine (20:5) → CoA + pe205180  (H)
   Genes: NSV4U004358.m.21367

484. phospholipase A2 (20:5/18:0) (PLPSA205180)
   H2O + pe205180 → H+ + octadecanoate (n-C18:0) + 1-Acyl-sn-glycero-3-phosphoethanolamine (20:5)  (H)
   Genes: NSV4U003708.m.20355 or evm.model.NODE_4126_length_14095_cov_43.091522.1

485. 1-acylglycerophosphoethanolamine O-acyltransferase (20:5/20:5) (1AGPEAT205205)
   icosapentanoyl-CoA + 1-Acyl-sn-glycero-3-phosphoethanolamine (20:5) → CoA + pe205205  (H)
   Genes: NSV4U004358.m.21367

486. phospholipase A2 (20:5/20:5) (PLPSA205205)
   H2O + pe205205 → H+ + icosapentaenoate + 1-Acyl-sn-glycero-3-phosphoethanolamine (20:5)  (H)
   Genes: NSV4U003708.m.20355 or evm.model.NODE_4126_length_14095_cov_43.091522.1

487. 1-acylglycerophosphoethanolamine O-acyltransferase (20:5/20:4) (1AGPEAT205204)
   arachidonoyl-CoA + 1-Acyl-sn-glycero-3-phosphoethanolamine (20:5) → CoA + pe205204  (H)
   Genes: NSV4U004358.m.21367

488. PED5DS205205
   2 NADH + O2 + pe205204 → 2 H2O + 2 NAD+ + pe205205  (H)
   Genes: NSV4U002131.m.17892 or NSV4U002004.m.17659 or evm.model.NODE_6407_length_1116_cov_101.534050.1 or evm.model.NODE_20397_length_61192_cov_42.414124.5 or evm.model.NODE_10314_length_9777_cov_57.246086.2

489. phospholipase D (20:5/20:5) (PLPSD205205)
   H2O + pe205205 → H+ + 1-eicosapentanoyl,2-eicosapentanoyl-sn-glycerol 3-phosphate + ethanolamine  (H)
   Genes: evm.model.NODE_12266_length_10781_cov_54.501251.1

490. phospholipase A2 (20:5/20:4) (PLPSA205204)
   H2O + pe205204 → H+ + arachidonate + 1-Acyl-sn-glycero-3-phosphoethanolamine (20:5)  (H)
   Genes: NSV4U003708.m.20355 or evm.model.NODE_4126_length_14095_cov_43.091522.1

491. 1-acylglycerophosphoethanolamine O-acyltransferase (20:4/20:4) (1AGPEAT204204)
   2 H+ + arachidonoyl-CoA + 1-Acyl-sn-glycero-3-phosphoethanolamine (20:5) → CoA + pe204204  (H)
   Genes: NSV4U004358.m.21367

492. PED5DS205204
   2 NADH + O2 + pe204204 → 2 H2O + 2 NAD+ + pe205204  (H)
   Genes: NSV4U002131.m.17892 or NSV4U002004.m.17659 or evm.model.NODE_6407_length_1116_cov_101.534050.1 or evm.model.NODE_20397_length_61192_cov_42.414124.5 or evm.model.NODE_10314_length_9777_cov_57.246086.2

493. phospholipase D (20:5/20:4) (PLPSD205204)
   H2O + pe205204 → H+ + 1-eicosapentanoyl,2-arachidonic acid-sn-glycerol 3-phosphate + ethanolamine  (H)
   Genes: evm.model.NODE_12266_length_10781_cov_54.501251.1

494. phospholipase A2 (20:4/20:4) (PLPSA204204)
   H2O + pe204204 → H+ + arachidonate + 1-Acyl-sn-glycero-3-phosphoethanolamine (20:4)  (H)
   Genes: NSV4U003708.m.20355 or evm.model.NODE_4126_length_14095_cov_43.091522.1

495. 1-acylglycerophosphoethanolamine O-acyltransferase (20:4/18:3) (1AGPEAT204183)
   gamma-linolenoyl-CoA + 1-Acyl-sn-glycero-3-phosphoethanolamine (20:4) → CoA + pe204183  (H)
   Genes: NSV4U004358.m.21367

496. phospholipase A2 (20:4/18:3) (PLPSA204183)
   H2O + pe204183 → H+ + gamma-linolenic acid + 1-Acyl-sn-glycero-3-phosphoethanolamine (20:4)  (H)
   Genes: NSV4U003708.m.20355 or evm.model.NODE_4126_length_14095_cov_43.091522.1

497. lysophospholipase (20:4) (LPLPS1AGPE204)
   H2O + 1-Acyl-sn-glycero-3-phosphoethanolamine (20:4) → H+ + arachidonate + sn-Glycero-3-phosphoethanolamine  (H)
   Genes: NSV4U003708.m.20355 or evm.model.NODE_14518_length_58774_cov_28.934870.7 or evm.model.NODE_4126_length_14095_cov_43.091522.1

498. phospholipase D (20:4/18:3) (PLPSD204183)
   H2O + pe204183 → H+ + 1-arachidonic acid,2-linoleic acid-sn-glycerol 3-phosphate + ethanolamine  (H)
   Genes: evm.model.NODE_12266_length_10781_cov_54.501251.1

499. phospholipase D (20:4/20:4) (PLPSD204204)
   H2O + pe204204 → H+ + 1-arachidonic acid,2-arachidonic acid-sn-glycerol 3-phosphate + ethanolamine  (H)
   Genes: evm.model.NODE_12266_length_10781_cov_54.501251.1

500. lysophospholipase (20:5) (LPLPS1AGPE205)
   H2O + 1-Acyl-sn-glycero-3-phosphoethanolamine (20:5) → H+ + icosapentaenoate + sn-Glycero-3-phosphoethanolamine  (H)
   Genes: NSV4U003708.m.20355 or evm.model.NODE_14518_length_58774_cov_28.934870.7 or evm.model.NODE_4126_length_14095_cov_43.091522.1

501. phospholipase D (20:5/18:0) (PLPSD205180)
   H2O + pe205180 → H+ + 1-eicosapentanoyl,2-octadecanoyl-sn-glycerol 3-phosphate + ethanolamine  (H)
   Genes: evm.model.NODE_12266_length_10781_cov_54.501251.1

502. phospholipase D (20:5/18:1) (PLPSD2051819Z)
   H2O + pe2051819Z → H+ + 1-eicosapentanoyl,2-(9Z)-octadecenoyl-sn-glycerol 3-phosphate + ethanolamine  (H)
   Genes: evm.model.NODE_12266_length_10781_cov_54.501251.1

503. phospholipase D (20:5/18:1) (PLPSD20518111Z)
   H2O + pe20518111Z → H+ + 1-eicosapentanoyl,2-(11Z)-octadecenoyl-sn-glycerol 3-phosphate + ethanolamine  (H)
   Genes: evm.model.NODE_12266_length_10781_cov_54.501251.1

504. phospholipase D (20:5/16:1) (PLPSD205161)
   H2O + pe205161 → H+ + 1-eicosapentanoyl,2-hexadecenoyl-sn-glycerol 3-phosphate + ethanolamine  (H)
   Genes: evm.model.NODE_12266_length_10781_cov_54.501251.1